SRR9220540.asm1 (Gibbons-Lab/2021_microbiome_course_data): Methylglyoxal Metabolism
Organism: an organism or community that the file does not name
8 reactions and 19 genes.
The model file names no subsystems; reactions are grouped by the subsystem or pathway that their identifiers have in BiGG, VMH, KEGG or MetaCyc, so a group may be only a fragment of its pathway.

1. Aminoacetone:oxygen oxidoreductase(deaminating)(flavin-containing) (AACTOOR), EC 1.4.3.21, 1.4.3.4, 1.4.3.6
   Aminoacetone + H2O + O2 -> Hydrogen peroxide + Methylglyoxal + Ammonium  (cytosol)

2. Aldose reductase (methylglyoxal) (ALR2), EC 1.1.1.-
   H+ + Methylglyoxal + NADPH -> Acetol cytosol + NADP+  (cytosol)
   Genes: k141_1057_16 or k141_1057_25 or k141_1061_55 or k141_1229_7 or k141_1551_5 or k141_1593_79 or k141_204_88 or k141_2223_92 or k141_2271_37 or k141_26_4 or k141_667_2

3. Glyoxalase III (GLYOX3), EC 4.2.1.130
   H2O + Methylglyoxal -> H+ + D-Lactate  (cytosol)
   Genes: k141_292_69

4. D-Lactaldehyde:NAD+ 1-oxidoreductase (LALDO2x), EC 1.1.1.78, 1.1.1.79
   H+ + Methylglyoxal + NADH -> D-Lactaldehyde + NAD+  (cytosol)
   Genes: k141_1057_25 or k141_1229_7 or k141_2271_37 or k141_53_50

5. Lacaldehyde reductase (R-propane-1,2-diol forming) (LCARR), EC 1.1.1.77
   H+ + D-Lactaldehyde + NADH <-> (R)-Propane-1,2-diol + NAD+  (cytosol)
   Genes: k141_1057_25 or k141_1229_7 or k141_2271_74

6. Lactoylglutathione lyase (LGTHL), EC 4.4.1.5
   Reduced glutathione + Methylglyoxal -> (R)-S-Lactoylglutathione  (cytosol)
   Genes: k141_1371_2 or k141_1593_46 or k141_292_69

7. Hydroxyacylglutathione hydrolase (GLYOX), EC 3.1.2.6
   H2O + (R)-S-Lactoylglutathione -> Reduced glutathione + H+ + D-Lactate  (cytosol)
   Genes: k141_2223_87 or k141_292_69

8. Methylglyoxal synthase (MGSA), EC 4.2.3.3
   Dihydroxyacetone phosphate -> Methylglyoxal + Phosphate  (cytosol)
   Genes: k141_1566_164 or k141_1825_5 (can also be spontaneous)